Cbuty.tcds.top4.gramPosN.cim8.manual (NoraBeier/cAAMsGEMs_of_SIHUMIx): Valine, leucine and isoleucine degradation
Organism: an organism or community that the file does not name
6 reactions and 2 genes.
The model file names no subsystems; reactions are grouped by the subsystem or pathway that their identifiers have in BiGG, VMH, KEGG or MetaCyc, so a group may be only a fragment of its pathway.

1. 2 Methylprop 2 enoyl CoA  2 Methylbut 2 enoyl CoA (ECOAH9ir), EC 4.2.1.17
   Trans-2-Methylbut-2-enoyl-CoA + H2O => (S)-3-Hydroxy-2-methylbutyryl-CoA  (cytosol)

2. 3 hydroxyacyl CoA dehydrogenase  2 Methylacetoacetyl CoA (HACD9), EC 1.1.1.178, 1.1.1.35
   (S)-3-Hydroxy-2-methylbutyryl-CoA + NAD+ <=> 2-Methyl-3-acetoacetyl-CoA + H+ + NADH  (cytosol)
   Genes: lcl_CP040626_1_prot_QMW90357_1_980

3. 2-Methylacetyl-CoA thiolase (MACCOAT), EC 2.3.1.16, 2.3.1.9
   2-Methyl-3-acetoacetyl-CoA + CoA => Acetyl-CoA + Propanoyl-CoA  (cytosol)
   Genes: lcl_CP040626_1_prot_QMW92341_1_3048

4. 2-oxoisovalerate dehydrogenase (acylating; 3-methyl-2-oxopentanoate) (OIVD3), EC 1.2.1.25
   (S)-3-Methyl-2-oxopentanoate + CoA + NAD+ => 2-Methylbutanoyl-CoA + CO2 + NADH  (cytosol)

5. 2-oxoisovalerate dehydrogenase (acylating; 4-methyl-2-oxopentaoate) (OIVD1r), EC 1.2.1.25
   4-Methyl-2-oxopentanoate + CoA + NAD+ <=> CO2 + Isovaleryl-CoA + NADH  (cytosol)

6. 2-oxoisovalerate dehydrogenase (acylating; 3-methyl-2-oxobutanoate) (OIVD2), EC 1.2.1.25
   3-Methyl-2-oxobutanoate + CoA + NAD+ => CO2 + Isobutyryl-CoA + NADH  (cytosol)

Genes: lcl_CP040626_1_prot_QMW90357_1_980, lcl_CP040626_1_prot_QMW92341_1_3048